AGORA2 Eubacterium rectale ERR2221160: Pentose phosphate pathway
Organism: Eubacterium rectale ERR2221160
14 reactions and 16 genes.

1. Phosphopentomutase, EC 5.4.2.-, 5.4.2.2, 5.4.2.7
   alpha-D-Ribose 1-phosphate ⇌ alpha-D-Ribose 5-phosphate  (cytosol)
   Genes: ERR2221160.contigs.RAST.CDS.617
   MetaNetX MNXR103115

2. Phosphoribosylpyrophosphate Synthetase, EC 2.7.6.1
   ATP + alpha-D-Ribose 5-phosphate ⇌ AMP + H+ + 5-Phospho-alpha-D-ribose 1-diphosphate  (cytosol)
   Genes: ERR2221160.contigs.RAST.CDS.1524
   MetaNetX MNXR103215

3. Ribose-5-Phosphate Isomerase, EC 5.3.1.6
   alpha-D-Ribose 5-phosphate ⇌ D-ribulose 5-phosphate(2-)  (cytosol)
   Genes: ERR2221160.contigs.RAST.CDS.2805
   MetaNetX MNXR104084

4. Ribulose 5-Phosphate 3-Epimerase, EC 5.1.3.1
   D-ribulose 5-phosphate(2-) ⇌ D-xylulose 5-phosphate(2-)  (cytosol)
   Genes: ERR2221160.contigs.RAST.CDS.2178
   KEGG R01529; MetaNetX MNXR104083

5. Transketolase, EC 2.2.1.1
   alpha-D-Ribose 5-phosphate + D-xylulose 5-phosphate(2-) ⇌ Glyceraldehyde 3-phosphate + Sedoheptulose 7-phosphate  (cytosol)
   Genes: (ERR2221160.contigs.RAST.CDS.645 or ERR2221160.contigs.RAST.CDS.2669) or (ERR2221160.contigs.RAST.CDS.2670 or ERR2221160.contigs.RAST.CDS.644)
   MetaNetX MNXR104868

6. 2-Deoxy-D-ribose-5-phosphate acetaldehyde-lyase, EC 4.1.2.4
   2-deoxy-D-ribose 5-phosphate(2-) ⇌ Acetaldehyde + Glyceraldehyde 3-phosphate  (cytosol)
   Genes: ERR2221160.contigs.RAST.CDS.614
   MetaNetX MNXR50871

7. Transaldolase, EC 2.2.1.2
   Glyceraldehyde 3-phosphate + Sedoheptulose 7-phosphate ⇌ D-Erythrose 4-phosphate + D-Fructose 6-phosphate  (cytosol)
   Genes: ERR2221160.contigs.RAST.CDS.2671
   KEGG R01827; MetaNetX MNXR104715

8. Sedoheptulose 1,7-bisphosphate D-glyceraldehyde-3-phosphate-lyase, EC 4.1.2.13
   Sedoheptulose 1,7-bisphosphate ⇌ Dihydroxyacetone phosphate + D-Erythrose 4-phosphate  (cytosol)
   Genes: ERR2221160.contigs.RAST.CDS.3042
   MetaNetX MNXR2186

9. Transketolase, EC 2.2.1.1
   D-Erythrose 4-phosphate + D-xylulose 5-phosphate(2-) ⇌ D-Fructose 6-phosphate + Glyceraldehyde 3-phosphate  (cytosol)
   Genes: (ERR2221160.contigs.RAST.CDS.645 or ERR2221160.contigs.RAST.CDS.2669) or (ERR2221160.contigs.RAST.CDS.644 or ERR2221160.contigs.RAST.CDS.2670)
   KEGG R01830; MetaNetX MNXR104869

10. ATPSedoheptulose 7-phosphate 1-phosphotransferase, EC 2.7.1.11
   ATP + Sedoheptulose 7-phosphate → ADP + H+ + Sedoheptulose 1,7-bisphosphate  (cytosol)
   Genes: ERR2221160.contigs.RAST.CDS.3141 or ERR2221160.contigs.RAST.CDS.2193 or ERR2221160.contigs.RAST.CDS.640
   MetaNetX MNXR4174

11. D-Ribulokinase, EC 2.7.1.47
   ATP + D-ribulose → ADP + H+ + D-ribulose 5-phosphate(2-)  (cytosol)
   Genes: ERR2221160.contigs.RAST.CDS.3013

12. L-ribulokinase (L-ribulose), EC 2.7.1.16
   ATP + L-Ribulose → ADP + H+ + L-Ribulose 5-phosphate  (cytosol)
   Genes: ERR2221160.contigs.RAST.CDS.3013
   MetaNetX MNXR5448

13. Xylulokinase, EC 2.7.1.17
   ATP + D-xylulose → ADP + H+ + D-xylulose 5-phosphate(2-)  (cytosol)
   Genes: ERR2221160.contigs.RAST.CDS.949
   KEGG R01639; MetaNetX MNXR105255

14. 2-Deoxy-D-Ribose 1-Phosphate 1, 5-Phosphomutase Ec:5.4.2.7
   2-Deoxy-D-ribose 1-phosphate ⇌ 2-deoxy-D-ribose 5-phosphate(2-)  (cytosol)
   Genes: ERR2221160.contigs.RAST.CDS.617
   MetaNetX MNXR4396

Genes: ERR2221160.contigs.RAST.CDS.614, ERR2221160.contigs.RAST.CDS.3042, ERR2221160.contigs.RAST.CDS.3141, ERR2221160.contigs.RAST.CDS.2193, ERR2221160.contigs.RAST.CDS.640, ERR2221160.contigs.RAST.CDS.617, ERR2221160.contigs.RAST.CDS.1524, ERR2221160.contigs.RAST.CDS.3013, ERR2221160.contigs.RAST.CDS.2178, ERR2221160.contigs.RAST.CDS.2805, ERR2221160.contigs.RAST.CDS.2671, ERR2221160.contigs.RAST.CDS.645, ERR2221160.contigs.RAST.CDS.2669, ERR2221160.contigs.RAST.CDS.2670, ERR2221160.contigs.RAST.CDS.644, ERR2221160.contigs.RAST.CDS.949